# Biosynthesis of secondary metabolites - Veillonella rodentium (part 2 of 2)
KEGG pathway vrm01110
Organism: Veillonella rodentium (Prokaryotes > Bacteria > other Bacillota > Veillonella)
The steps and any description are KEGG's general ones. This genome's genes are matched to them by orthology.

[Pantothenate biosynthesis, valine/L-aspartate => pantothenate (module M00119, partly present)]
5. (R)-Pantoate + beta-Alanine <=> Pantothenate. ATP + (R)-Pantoate + beta-Alanine <=> AMP + Diphosphate + Pantothenate (R02473, EC 6.3.2.1). Catalysed by pantoate--beta-alanine ligase: panC (44547418_00950).

[Further reactions]
  Acetyl-CoA <=> Acetoacetyl-CoA. 2 Acetyl-CoA <=> CoA + Acetoacetyl-CoA (R00238, EC 2.3.1.9). Catalysed by acetyl-CoA C-acetyltransferase: paaJ (44547418_00672).
  2-Phosphoglycolate <=> Glycolate. 2-Phosphoglycolate + H2O <=> Glycolate + Orthophosphate (R01334, EC 3.1.3.18). Catalysed by phosphoglycolate phosphatase: 44547418_01038, gph (44547418_01226).
  Glyoxylate + L-Glutamate <=> 2-Oxoglutarate + Glycine. Glycine + 2-Oxoglutarate <=> Glyoxylate + L-Glutamate (R00372, EC 2.6.1.-). Catalysed by 2-aminoadipate transaminase: lysN (44547418_00757).
  Glycine <=> L-Serine. 5,10-Methylenetetrahydrofolate + Glycine + H2O <=> Tetrahydrofolate + L-Serine (R00945, EC 2.1.2.1). Catalysed by glycine hydroxymethyltransferase: glyA (44547418_01162).
  Hydroxypyruvate <=> D-Glycerate. D-Glycerate + NAD+ <=> Hydroxypyruvate + NADH + H+ (R01388, EC 1.1.1.26). Catalysed by glyoxylate reductase: ghrB (44547418_01360).
  2-Methoxy-6-all-trans-polyprenyl-1,4-benzoquinol <=> 5-Methoxy-2-methyl-3-(all-trans-polyprenyl)benzene-1,4-diol. S-Adenosyl-L-methionine + 2-Methoxy-6-all-trans-polyprenyl-1,4-benzoquinol <=> S-Adenosyl-L-homocysteine + 5-Methoxy-2-methyl-3-(all-trans-polyprenyl)benzene-1,4-diol (R09737, EC 2.1.1.201). Catalysed by demethylmenaquinone methyltransferase / 2-methoxy-6-polyprenyl-1,4-benzoquinol methylase: ubiE.
  3,4-Dihydroxy-L-phenylalanine <=> 4,5-seco-Dopa. 3,4-Dihydroxy-L-phenylalanine + Oxygen <=> 4,5-seco-Dopa (R08836, EC 1.13.11.-). Catalysed by 4,5-DOPA dioxygenase extradiol: ygiD (44547418_01806).
  Anthraniloyl-CoA <=> 2-Methylquinolin-4-ol. Anthraniloyl-CoA + 2 Malonyl-CoA <=> 2-Methylquinolin-4-ol + 3 CO2 + 3 CoA (R12049, EC 2.3.1.-). Catalysed by acyl carrier protein: acpP (44547418_00721).
  Indoleglycerol phosphate <=> Indole. Indoleglycerol phosphate <=> Indole + D-Glyceraldehyde 3-phosphate (R02340, EC 4.2.1.20). Catalysed by tryptophan synthase alpha chain: trpA; tryptophan synthase beta chain: trpB.
  L-Methionine <=> S-Adenosyl-L-methionine. Orthophosphate + Diphosphate + S-Adenosyl-L-methionine <=> ATP + L-Methionine + H2O (R00177, EC 2.5.1.6). Catalysed by S-adenosylmethionine synthetase: metK (44547418_00861).
  Prephenate <=> L-Arogenate. Oxaloacetate + L-Arogenate <=> L-Aspartate + Prephenate (R01731, EC 2.6.1.57). Catalysed by aromatic-amino-acid transaminase: aspC_2.
  Fe-coproporphyrin III <=> Heme. Fe-coproporphyrin III + 2 Hydrogen peroxide <=> Heme + 2 CO2 + 4 H2O (R11522, EC 1.3.98.5). Catalysed by hydrogen peroxide-dependent heme synthase: 44547418_00240.
  L-Arogenate <=> L-Phenylalanine. L-Arogenate <=> L-Phenylalanine + H2O + CO2 (R00691, EC 4.2.1.51). Catalysed by chorismate mutase / prephenate dehydratase: pheA.
  trans,trans-Farnesyl diphosphate <=> di-trans,poly-cis-Undecaprenyl diphosphate. trans,trans-Farnesyl diphosphate + 8 Isopentenyl diphosphate <=> di-trans,poly-cis-Undecaprenyl diphosphate + 8 Diphosphate (R06447, EC 2.5.1.31). Catalysed by undecaprenyl diphosphate synthase: uppS (44547418_00877).
  Acyl-carrier protein + Malonyl-CoA <=> Malonyl-[acyl-carrier protein]. Malonyl-CoA + Acyl-carrier protein <=> CoA + Malonyl-[acyl-carrier protein] (R01626, EC 2.3.1.39). Catalysed by [acyl-carrier-protein] S-malonyltransferase: fabD (44547418_00719).
  Acetaldehyde <=> Acetate. Acetaldehyde + NAD+ + H2O <=> Acetate + NADH + H+ (R00710, EC 1.2.1.3). Catalysed by aldehyde dehydrogenase (NAD+): aldA (44547418_01474).
  Malonyl-CoA <=> Dodecanoyl-[acyl-carrier protein]. Malonyl-CoA + Acetyl-CoA <=> Dodecanoyl-[acyl-carrier protein] (R11671). Catalysed by 3-oxoacyl-[acyl-carrier protein] reductase: fabG_2 (44547418_00720); [acyl-carrier-protein] S-malonyltransferase: fabD.
  L-Aspartate <=> Oxaloacetate. L-Aspartate + 2-Oxoglutarate <=> Oxaloacetate + L-Glutamate (R00355, EC 2.6.1.1). Catalysed by aspartate aminotransferase: aspC_1.
  Oxaloacetate <=> Phosphoenolpyruvate. ATP + Oxaloacetate <=> ADP + Phosphoenolpyruvate + CO2 (R00341, EC 4.1.1.49). Catalysed by phosphoenolpyruvate carboxykinase (ATP): pckA (44547418_00229).
  Pyruvate <=> Phosphoenolpyruvate. ATP + Pyruvate + H2O <=> AMP + Phosphoenolpyruvate + Orthophosphate (R00199, EC 2.7.9.2). Catalysed by pyruvate, water dikinase: ppsA (44547418_01074).
  Pyruvate <=> Phosphoenolpyruvate. ATP + Pyruvate <=> ADP + Phosphoenolpyruvate (R00200, EC 2.7.1.40). Catalysed by pyruvate kinase: pyk (44547418_01491).
  Pyruvate <=> Acetyl-CoA. 2 Reduced ferredoxin + Acetyl-CoA + CO2 + 2 H+ <=> 2 Oxidized ferredoxin + Pyruvate + CoA (R01196, EC 1.2.7.1, 1.2.7.11). Catalysed by 2-oxoglutarate/2-oxoacid ferredoxin oxidoreductase subunit alpha: 44547418_01555; 2-oxoglutarate/2-oxoacid ferredoxin oxidoreductase subunit beta: porB (44547418_01554); pyruvate-ferredoxin/flavodoxin oxidoreductase: porA (44547418_01482).
  L-Tyrosine <=> 3-(4-Hydroxyphenyl)pyruvate. L-Tyrosine + 2-Oxoglutarate <=> 3-(4-Hydroxyphenyl)pyruvate + L-Glutamate (R00734, EC 2.6.1.1, 2.6.1.57, 2.6.1.9). Catalysed by aspartate aminotransferase: aspC_1; histidinol-phosphate aminotransferase: hisC; aromatic-amino-acid transaminase: aspC_2.
  Dimethylallyl diphosphate <=> tRNA containing 6-isopentenyladenosine. Dimethylallyl diphosphate + tRNA adenine <=> Diphosphate + tRNA containing 6-isopentenyladenosine (R01122, EC 2.5.1.75). Catalysed by tRNA dimethylallyltransferase: miaA (44547418_00890).
  Dimethylallyl diphosphate <=> 1-Hydroxy-2-methyl-2-butenyl 4-diphosphate. Dimethylallyl diphosphate + 2 Oxidized ferredoxin + H2O <=> 1-Hydroxy-2-methyl-2-butenyl 4-diphosphate + 2 Reduced ferredoxin + 2 H+ (R08210, EC 1.17.7.4). Catalysed by 4-hydroxy-3-methylbut-2-en-1-yl diphosphate reductase: ispH.
  Menaquinone <=> Menaquinol. Menaquinone + H+ + NADH <=> Menaquinol + NAD+ (R02964, EC 1.6.5.2). Catalysed by NAD(P)H dehydrogenase (quinone): ywrO (44547418_01833).
  Phylloquinol <=> Phylloquinone. Phylloquinone + NADH + H+ <=> Phylloquinol + NAD+ (R03816, EC 1.6.5.2). Catalysed by NAD(P)H dehydrogenase (quinone): ywrO.
  2-Oxoglutarate <=> Succinyl-CoA. 2 Reduced ferredoxin + Succinyl-CoA + CO2 + 2 H+ <=> 2 Oxidized ferredoxin + 2-Oxoglutarate + CoA (R01197, EC 1.2.7.11, 1.2.7.3). Catalysed by 2-oxoglutarate/2-oxoacid ferredoxin oxidoreductase subunit alpha: 44547418_01555; 2-oxoglutarate/2-oxoacid ferredoxin oxidoreductase subunit beta: porB.
  L-Glutamate <=> 2-Oxoglutarate. 2 L-Glutamate + NADP+ <=> L-Glutamine + 2-Oxoglutarate + NADPH + H+ (R00114, EC 1.4.1.13). Catalysed by glutamate synthase (NADPH) large chain: gltB (44547418_01733); glutamate synthase (NADPH) small chain: gltD (44547418_01816).
  L-Glutamate <=> L-Glutamyl 5-phosphate. ATP + L-Glutamate <=> ADP + L-Glutamyl 5-phosphate (R00239, EC 2.7.2.11). Catalysed by glutamate 5-kinase: proB (44547418_00823).
  N-Acetyl-L-glutamate <=> N-Acetyl-L-glutamate 5-phosphate. ATP + N-Acetyl-L-glutamate <=> ADP + N-Acetyl-L-glutamate 5-phosphate (R02649, EC 2.7.2.8). Catalysed by acetylglutamate kinase: argB (44547418_01387).
  Uroporphyrinogen I <=> Coproporphyrinogen I. Uroporphyrinogen I <=> Coproporphyrinogen I + 4 CO2 (R04972, EC 4.1.1.37). Catalysed by uroporphyrinogen decarboxylase: hemE.
  Coproporphyrinogen III <=> Coproporphyrin III. Coproporphyrinogen III + 3 Oxygen <=> Coproporphyrin III + 3 Hydrogen peroxide (R04178, EC 1.3.3.15). Catalysed by protoporphyrinogen/coproporphyrinogen III oxidase: hemY.
  3-Phospho-D-glycerate <=> 3-Phospho-D-glyceroyl phosphate. ATP + 3-Phospho-D-glycerate <=> ADP + 3-Phospho-D-glyceroyl phosphate (R01512, EC 2.7.2.3). Catalysed by phosphoglycerate kinase: pgk (44547418_01158).
  L-Serine <=> Pyruvate. L-Serine <=> Pyruvate + Ammonia (R00220, EC 4.3.1.17, 4.3.1.19). Catalysed by L-serine dehydratase: sdhA_1 (44547418_01620), sdhB (44547418_01621); threonine dehydratase: tdcB (44547418_01517).
  L-Cystathionine <=> L-Homocysteine. L-Cystathionine + H2O <=> L-Homocysteine + Ammonia + Pyruvate (R01286, EC 4.4.1.13). Catalysed by cysteine-S-conjugate beta-lyase: patB (44547418_00281).
  L-Homocysteine <=> L-Methionine. 5-Methyltetrahydrofolate + L-Homocysteine <=> Tetrahydrofolate + L-Methionine (R00946, EC 2.1.1.13). Catalysed by 5-methyltetrahydrofolate--homocysteine methyltransferase: metH (44547418_01907).
  2-(2'-Methylthio)ethylmalic acid <=> 3-(2'-Methylthio)ethylmalic acid (R08620, EC 4.2.1.170). Catalysed by 3-isopropylmalate/(R)-2-methylmalate dehydratase large subunit: dmdA.
  2-Oxo-5-methylthiopentanoic acid <=> Homomethionine. 2-Oxo-5-methylthiopentanoic acid + L-Amino acid <=> Homomethionine + 2-Oxo acid (R08622, EC 2.6.1.-). Catalysed by branched-chain amino acid aminotransferase: ilvE.
  L-Homocysteine <=> L-Methionine. S-Methyl-L-methionine + L-Homocysteine <=> 2 L-Methionine (R11063, EC 2.1.1.10). Catalysed by homocysteine S-methyltransferase: mmuM (44547418_00379).
  2-Phospho-D-glycerate <=> Phosphoenolpyruvate. 2-Phospho-D-glycerate <=> Phosphoenolpyruvate + H2O (R00658, EC 4.2.1.11). Catalysed by enolase 1/2/3: eno (44547418_01155).
  2-Phospho-D-glycerate <=> 3-Phospho-D-glycerate (R01518, EC 5.4.2.12). Catalysed by 2,3-bisphosphoglycerate-independent phosphoglycerate mutase: gpmI (44547418_01156).
  Ammonia <=> Carbamoyl phosphate. ATP + Ammonia + HCO3- <=> ADP + Carbamoyl phosphate + H2O (R00150, EC 2.7.2.2). Catalysed by carbamate kinase: arcC1 (44547418_01351).
  Ammonia <=> L-Glutamine. L-Glutamine + H2O <=> L-Glutamate + Ammonia (R00256, EC 6.3.5.5). Catalysed by carbamoyl-phosphate synthase large subunit: carB; carbamoyl-phosphate synthase small subunit: carA.
  L-Proline <=> (S)-1-Pyrroline-5-carboxylate. L-Proline + NAD+ <=> (S)-1-Pyrroline-5-carboxylate + NADH + H+ (R01248, EC 1.5.1.2). Catalysed by pyrroline-5-carboxylate reductase: proC (44547418_01506).
  L-Proline <=> (S)-1-Pyrroline-5-carboxylate. L-Proline + NADP+ <=> (S)-1-Pyrroline-5-carboxylate + NADPH + H+ (R01251, EC 1.5.1.2). Catalysed by pyrroline-5-carboxylate reductase: proC.
  Links D-Glyceraldehyde and D-Glycerate. D-Glyceraldehyde + NAD+ + H2O <=> D-Glycerate + NADH + H+ (R01752, EC 1.2.1.3). Catalysed by aldehyde dehydrogenase (NAD+): aldA.
  CDP-diacylglycerol <=> Phosphatidylserine. CDP-diacylglycerol + L-Serine <=> CMP + Phosphatidylserine (R01800, EC 2.7.8.8). Catalysed by CDP-diacylglycerol---serine O-phosphatidyltransferase: 44547418_01064.
  Phosphatidylserine <=> Phosphatidylethanolamine. Phosphatidylserine <=> Phosphatidylethanolamine + CO2 (R02055, EC 4.1.1.65). Catalysed by phosphatidylserine decarboxylase: 44547418_01065.
  Phosphatidate <=> CDP-diacylglycerol. CTP + Phosphatidate <=> Diphosphate + CDP-diacylglycerol (R01799, EC 2.7.7.41). Catalysed by phosphatidate cytidylyltransferase: cdsA (44547418_00878).
  Phosphatidate <=> 1-Acyl-sn-glycerol 3-phosphate. Phosphatidate + CoA <=> 1-Acyl-sn-glycerol 3-phosphate + Acyl-CoA (R02241, EC 2.3.1.51). Catalysed by 1-acyl-sn-glycerol-3-phosphate acyltransferase: plsC (44547418_00845).
  1,2-Diacyl-sn-glycerol <=> Phosphatidate. ATP + 1,2-Diacyl-sn-glycerol <=> ADP + Phosphatidate (R02240, EC 2.7.1.107). Catalysed by diacylglycerol kinase (ATP): 44547418_01765.
  ADP <=> ATP. ATP + NDP <=> ADP + Nucleoside triphosphate (R00331, EC 2.7.4.6). Catalysed by nucleoside-diphosphate kinase: ndkA (44547418_00919).
  L-Glutamate 5-semialdehyde <=> L-Glutamyl 5-phosphate. L-Glutamate 5-semialdehyde + Orthophosphate + NADP+ <=> L-Glutamyl 5-phosphate + NADPH + H+ (R03313, EC 1.2.1.41). Catalysed by glutamate-5-semialdehyde dehydrogenase: proA (44547418_00824).
  N-Acetyl-L-glutamate 5-semialdehyde <=> N-Acetyl-L-glutamate 5-phosphate. N-Acetyl-L-glutamate 5-semialdehyde + Orthophosphate + NADP+ <=> N-Acetyl-L-glutamate 5-phosphate + NADPH + H+ (R03443, EC 1.2.1.38). Catalysed by N-acetyl-gamma-glutamyl-phosphate reductase: argC (44547418_01388).
  L-Ornithine <=> Putrescine. L-Ornithine <=> Putrescine + CO2 (R00670, EC 4.1.1.17). Catalysed by ornithine decarboxylase: speC (44547418_00531).
  S-Adenosylmethioninamine + Putrescine <=> Spermidine. S-Adenosylmethioninamine + Putrescine <=> 5'-Methylthioadenosine + Spermidine (R01920, EC 2.5.1.16). Catalysed by spermidine synthase: speE (44547418_01461).
  sn-Glycerol 3-phosphate <=> Glycerone phosphate. sn-Glycerol 3-phosphate + NAD+ <=> Glycerone phosphate + NADH + H+ (R00842, EC 1.1.1.94). Catalysed by glycerol-3-phosphate dehydrogenase (NAD(P)+): gpsA (44547418_00849).
  sn-Glycerol 3-phosphate <=> Glycerone phosphate. sn-Glycerol 3-phosphate + NADP+ <=> Glycerone phosphate + NADPH + H+ (R00844, EC 1.1.1.94). Catalysed by glycerol-3-phosphate dehydrogenase (NAD(P)+): gpsA.
  sn-Glycerol 3-phosphate <=> 1-Acyl-sn-glycerol 3-phosphate. Acyl phosphate + sn-Glycerol 3-phosphate <=> 1-Acyl-sn-glycerol 3-phosphate + Orthophosphate (R12241, EC 2.3.1.275). Catalysed by acyl phosphate:glycerol-3-phosphate acyltransferase: plsY (44547418_00848).
  D-Ribulose 5-phosphate <=> D-Xylulose 5-phosphate (R01529, EC 5.1.3.1). Catalysed by ribulose-phosphate 3-epimerase: rpe_1 (44547418_00081), rpe_2 (44547418_00871).
  2-Polyprenyl-6-methoxy-1,4-benzoquinone <=> 2-Polyprenyl-3-methyl-6-methoxy-1,4-benzoquinone. 2-Polyprenyl-6-methoxy-1,4-benzoquinone + S-Adenosyl-L-methionine <=> 2-Polyprenyl-3-methyl-6-methoxy-1,4-benzoquinone + S-Adenosyl-L-homocysteine (R08774). Catalysed by demethylmenaquinone methyltransferase / 2-methoxy-6-polyprenyl-1,4-benzoquinol methylase: ubiE.
  D-Fructose 6-phosphate <=> D-Fructose 1,6-bisphosphate. ATP + D-Fructose 6-phosphate <=> ADP + D-Fructose 1,6-bisphosphate (R00756, EC 2.7.1.11). Catalysed by 6-phosphofructokinase 1: pfkA (44547418_01088).
  D-Fructose 1,6-bisphosphate <=> Glycerone phosphate + D-Glyceraldehyde 3-phosphate (R01068, EC 4.1.2.13). Catalysed by fructose-bisphosphate aldolase, class II: fba (44547418_01220).
  D-Glyceraldehyde 3-phosphate <=> Glycerone phosphate (R01015, EC 5.3.1.1). Catalysed by triosephosphate isomerase (TIM): tpiA (44547418_01157).
  D-Glyceraldehyde 3-phosphate <=> 3-Phospho-D-glyceroyl phosphate. D-Glyceraldehyde 3-phosphate + Orthophosphate + NAD+ <=> 3-Phospho-D-glyceroyl phosphate + NADH + H+ (R01061, EC 1.2.1.12). Catalysed by glyceraldehyde 3-phosphate dehydrogenase (phosphorylating): gap (44547418_01159).
  D-Glyceraldehyde 3-phosphate + D-Fructose 6-phosphate <=> D-Erythrose 4-phosphate + D-Xylulose 5-phosphate. D-Fructose 6-phosphate + D-Glyceraldehyde 3-phosphate <=> D-Erythrose 4-phosphate + D-Xylulose 5-phosphate (R01067, EC 2.2.1.1). Catalysed by transketolase: tktA (44547418_00815), dxs_3 (44547418_00816).
  D-Glyceraldehyde 3-phosphate + Sedoheptulose 7-phosphate <=> D-Xylulose 5-phosphate + D-Ribose 5-phosphate. Sedoheptulose 7-phosphate + D-Glyceraldehyde 3-phosphate <=> D-Ribose 5-phosphate + D-Xylulose 5-phosphate (R01641, EC 2.2.1.1). Catalysed by transketolase: tktA, dxs_3.
  D-Ribose 5-phosphate <=> 5-Phospho-alpha-D-ribose 1-diphosphate. ATP + D-Ribose 5-phosphate <=> AMP + 5-Phospho-alpha-D-ribose 1-diphosphate (R01049, EC 2.7.6.1). Catalysed by ribose-phosphate pyrophosphokinase: prs (44547418_00629).
  D-Ribose 5-phosphate <=> D-Ribulose 5-phosphate (R01056, EC 5.3.1.6). Catalysed by ribose 5-phosphate isomerase B: rpiB (44547418_01163).
  D-Glyceraldehyde 3-phosphate + Sedoheptulose 7-phosphate <=> D-Erythrose 4-phosphate + D-Fructose 6-phosphate. Sedoheptulose 7-phosphate + D-Glyceraldehyde 3-phosphate <=> D-Erythrose 4-phosphate + D-Fructose 6-phosphate (R08575, EC 2.2.1.2). Catalysed by transaldolase: tal (44547418_00537).
  D-Fructose 6-phosphate <=> D-Fructose 1,6-bisphosphate. D-Fructose 1,6-bisphosphate + H2O <=> D-Fructose 6-phosphate + Orthophosphate (R00762, EC 3.1.3.11). Catalysed by fructose-1,6-bisphosphatase II: glpX (44547418_00538).
  L-2-Aminoadipate <=> 2-Oxoadipate. L-2-Aminoadipate + 2-Oxoglutarate <=> 2-Oxoadipate + L-Glutamate (R01939, EC 2.6.1.39). Catalysed by 2-aminoadipate transaminase: lysN.
  Indole <=> L-Tryptophan. L-Serine + Indole <=> L-Tryptophan + H2O (R00674, EC 4.2.1.20). Catalysed by tryptophan synthase alpha chain: trpA; tryptophan synthase beta chain: trpB.
  S-Adenosyl-L-methionine <=> S-Adenosylmethioninamine. S-Adenosyl-L-methionine + H+ <=> S-Adenosylmethioninamine + CO2 (R00178, EC 4.1.1.50). Catalysed by S-adenosylmethionine decarboxylase: speD (44547418_00455).
  meso-2,6-Diaminoheptanedioate <=> L-2-Amino-6-oxoheptanedioate. meso-2,6-Diaminoheptanedioate + NADP+ + H2O <=> L-2-Amino-6-oxoheptanedioate + Ammonia + NADPH + H+ (R02755, EC 1.4.1.16). Catalysed by diaminopimelate dehydrogenase: ddh (44547418_00350).
  L-Arginine <=> Agmatine. L-Arginine <=> Agmatine + CO2 (R00566, EC 4.1.1.19). Catalysed by arginine decarboxylase: speA (44547418_00631).
  (S)-Malate <=> Fumarate. (S)-Malate <=> Fumarate + H2O (R01082, EC 4.2.1.2). Catalysed by fumarate hydratase subunit alpha: ttdA_2 (44547418_01627), ttdA_3 (44547418_01706); fumarate hydratase subunit beta: fumB (44547418_01626), fumA (44547418_01705); fumarate hydratase, class II: fumC (44547418_01753).
  D-Glucose 1-phosphate <=> alpha-D-Glucose 6-phosphate (R00959, EC 5.4.2.2). Catalysed by phosphoglucomutase: pgm (44547418_01646).
  alpha-D-Glucose 6-phosphate <=> beta-D-Glucose 6-phosphate (R02739, EC 5.3.1.9). Catalysed by glucose-6-phosphate isomerase: pgi (44547418_00679).
  D-Glucono-1,5-lactone 6-phosphate <=> 6-Phospho-D-gluconate. D-Glucono-1,5-lactone 6-phosphate + H2O <=> 6-Phospho-D-gluconate (R02035, EC 3.1.1.31). Catalysed by 6-phosphogluconolactonase: pgl (44547418_01524).
  alpha-D-Glucose 6-phosphate <=> beta-D-Fructose 6-phosphate (R02740, EC 5.3.1.9). Catalysed by glucose-6-phosphate isomerase: pgi.
  alpha-D-Glucose 6-phosphate <=> D-Fructose 6-phosphate (R13199, EC 5.3.1.9). Catalysed by glucose-6-phosphate isomerase: pgi.
  D-Glucose 1-phosphate <=> D-Glucose 6-phosphate (R08639, EC 5.4.2.2). Catalysed by phosphoglucomutase: pgm.
  D-Glucose 6-phosphate <=> D-Fructose 6-phosphate (R00771, EC 5.3.1.9). Catalysed by glucose-6-phosphate isomerase: pgi.
  L-Homoserine <=> O-Succinyl-L-homoserine. Succinyl-CoA + L-Homoserine <=> CoA + O-Succinyl-L-homoserine (R01777, EC 2.3.1.46). Catalysed by homoserine O-succinyltransferase/O-acetyltransferase: metA (44547418_00282).
  O-Succinyl-L-homoserine <=> Succinate + L-Cystathionine. O-Succinyl-L-homoserine + L-Cysteine <=> L-Cystathionine + Succinate (R03260, EC 2.5.1.48). Catalysed by cystathionine gamma-synthase: metB (44547418_00280).
  Succinate <=> Fumarate. Quinone + Succinate <=> Hydroquinone + Fumarate (R02164, EC 1.3.5.1). Catalysed by succinate dehydrogenase iron-sulfur subunit: frdB (44547418_01797); succinate dehydrogenase cytochrome b subunit: 44547418_01796.
  Succinate <=> Succinyl-CoA. Succinyl-CoA + Acetate <=> Acetyl-CoA + Succinate (R10343, EC 2.8.3.18). Catalysed by succinyl-CoA:acetate CoA-transferase: scpC (44547418_01331).
  L-Threonine <=> 2-Oxobutanoate. L-Threonine <=> 2-Oxobutanoate + Ammonia (R00996, EC 4.3.1.19). Catalysed by threonine dehydratase: tdcB.
  Penicillin <=> Penicilloic acid. Penicillin + H2O <=> Penicilloic acid (R06363, EC 3.5.2.6). Catalysed by beta-lactamase class A: 44547418_00507.
  Fe-coproporphyrin III <=> Coproporphyrin III. Fe-coproporphyrin III + 2 H+ <=> Coproporphyrin III + Fe2+ (R11329, EC 4.99.1.9). Catalysed by protoporphyrin/coproporphyrin ferrochelatase: hemH.
  Aminofructose 6-phosphate <=> Iminoerythrose 4-phosphate. Aminofructose 6-phosphate + D-Ribose 5-phosphate <=> Iminoerythrose 4-phosphate + Sedoheptulose 7-phosphate (R06590, EC 2.2.1.1). Catalysed by transketolase: tktA, dxs_3.
  AMP <=> ADP. ATP + AMP <=> 2 ADP (R00127, EC 2.7.4.3). Catalysed by adenylate kinase: adk (44547418_01566).
  IMP <=> 1-(5'-Phosphoribosyl)-5-formamido-4-imidazolecarboxamide. IMP + H2O <=> 1-(5'-Phosphoribosyl)-5-formamido-4-imidazolecarboxamide (R01127, EC 3.5.4.10). Catalysed by phosphoribosylaminoimidazolecarboxamide formyltransferase / IMP cyclohydrolase: purH (44547418_00392).
  IMP <=> Xanthosine 5'-phosphate. IMP + NAD+ + H2O <=> Xanthosine 5'-phosphate + NADH + H+ (R01130, EC 1.1.1.205). Catalysed by IMP dehydrogenase: guaB (44547418_01067).
  Xanthosine 5'-phosphate <=> Xanthine. Xanthosine 5'-phosphate + Diphosphate <=> Xanthine + 5-Phospho-alpha-D-ribose 1-diphosphate (R02142, EC 2.4.2.22, 2.4.2.8). Catalysed by hypoxanthine phosphoribosyltransferase: hpt (44547418_00523); xanthine phosphoribosyltransferase: xpt (44547418_00384).
  Xanthosine 5'-phosphate <=> Xanthosine. Xanthosine 5'-phosphate + H2O <=> Xanthosine + Orthophosphate (R02719, EC 3.1.3.5). Catalysed by 5'/3'-nucleotidase: surE (44547418_01062).
  L-Asparagine <=> L-Aspartate. L-Asparagine + H2O <=> L-Aspartate + Ammonia (R00485, EC 3.5.1.1). Catalysed by L-asparaginase: ansB (44547418_00292).
  Sulfate <=> Adenylyl sulfate. ATP + Sulfate <=> Diphosphate + Adenylyl sulfate (R00529, EC 2.7.7.4). Catalysed by sulfate adenylyltransferase subunit 1: cysN (44547418_00334); sulfate adenylyltransferase subunit 2: cysD (44547418_00333).
  (S)-Lactate <=> Pyruvate. (S)-Lactate + NAD+ <=> Pyruvate + NADH + H+ (R00703, EC 1.1.1.27). Catalysed by L-lactate dehydrogenase: ldhB (44547418_00518).
  5-Phosphoribosylamine <=> 5-Phospho-alpha-D-ribose 1-diphosphate. 5-Phosphoribosylamine + Diphosphate + L-Glutamate <=> L-Glutamine + 5-Phospho-alpha-D-ribose 1-diphosphate + H2O (R01072, EC 2.4.2.14). Catalysed by amidophosphoribosyltransferase: purF (44547418_00389).
  L-Leucine <=> 4-Methyl-2-oxopentanoate. L-Leucine + 2-Oxoglutarate <=> 4-Methyl-2-oxopentanoate + L-Glutamate (R01090, EC 2.6.1.42). Catalysed by branched-chain amino acid aminotransferase: ilvE.
  Apo-[acyl-carrier protein] <=> Acyl-carrier protein. CoA + Apo-[acyl-carrier protein] <=> Adenosine 3',5'-bisphosphate + Acyl-carrier protein (R01625, EC 2.7.8.7). Catalysed by holo-[acyl-carrier protein] synthase: acpS (44547418_01059).
  N-Acetylornithine <=> N-Acetyl-L-glutamate 5-semialdehyde. N-Acetylornithine + 2-Oxoglutarate <=> N-Acetyl-L-glutamate 5-semialdehyde + L-Glutamate (R02283, EC 2.6.1.11). Catalysed by acetylornithine/N-succinyldiaminopimelate aminotransferase: argD (44547418_01386).
  5-Phosphoribosylamine <=> 5'-Phosphoribosylglycinamide. ATP + 5-Phosphoribosylamine + Glycine <=> ADP + Orthophosphate + 5'-Phosphoribosylglycinamide (R04144, EC 6.3.4.13). Catalysed by phosphoribosylamine---glycine ligase: purD (44547418_00393).
  5'-Phosphoribosylglycinamide <=> 5'-Phosphoribosyl-N-formylglycinamide. 10-Formyltetrahydrofolate + 5'-Phosphoribosylglycinamide <=> Tetrahydrofolate + 5'-Phosphoribosyl-N-formylglycinamide (R04325, EC 2.1.2.2). Catalysed by phosphoribosylglycinamide formyltransferase 1: purN (44547418_00391).
  5'-Phosphoribosyl-N-formylglycinamide <=> 2-(Formamido)-N1-(5'-phosphoribosyl)acetamidine. ATP + 5'-Phosphoribosyl-N-formylglycinamide + L-Glutamine + H2O <=> ADP + Orthophosphate + 2-(Formamido)-N1-(5'-phosphoribosyl)acetamidine + L-Glutamate (R04463, EC 6.3.5.3). Catalysed by phosphoribosylformylglycinamidine synthase: purL (44547418_00382).
  2-(Formamido)-N1-(5'-phosphoribosyl)acetamidine <=> Aminoimidazole ribotide. ATP + 2-(Formamido)-N1-(5'-phosphoribosyl)acetamidine <=> ADP + Orthophosphate + Aminoimidazole ribotide (R04208, EC 6.3.3.1). Catalysed by phosphoribosylformylglycinamidine cyclo-ligase: purM (44547418_00390).
  5-Carboxyamino-1-(5-phospho-D-ribosyl)imidazole <=> 1-(5-Phospho-D-ribosyl)-5-amino-4-imidazolecarboxylate (R07405, EC 5.4.99.18). Catalysed by 5-(carboxyamino)imidazole ribonucleotide mutase: purE (44547418_00387).
  1-(5-Phospho-D-ribosyl)-5-amino-4-imidazolecarboxylate <=> 1-(5'-Phosphoribosyl)-5-amino-4-(N-succinocarboxamide)-imidazole. ATP + 1-(5-Phospho-D-ribosyl)-5-amino-4-imidazolecarboxylate + L-Aspartate <=> ADP + Orthophosphate + 1-(5'-Phosphoribosyl)-5-amino-4-(N-succinocarboxamide)-imidazole (R04591, EC 6.3.2.6). Catalysed by phosphoribosylaminoimidazole-succinocarboxamide synthase: purC (44547418_00388).
  1-(5'-Phosphoribosyl)-5-amino-4-(N-succinocarboxamide)-imidazole <=> 1-(5'-Phosphoribosyl)-5-amino-4-imidazolecarboxamide. 1-(5'-Phosphoribosyl)-5-amino-4-(N-succinocarboxamide)-imidazole <=> Fumarate + 1-(5'-Phosphoribosyl)-5-amino-4-imidazolecarboxamide (R04559, EC 4.3.2.2). Catalysed by adenylosuccinate lyase: purB (44547418_01848).
  1-(5'-Phosphoribosyl)-5-amino-4-imidazolecarboxamide <=> 1-(5'-Phosphoribosyl)-5-formamido-4-imidazolecarboxamide. 10-Formyltetrahydrofolate + 1-(5'-Phosphoribosyl)-5-amino-4-imidazolecarboxamide <=> Tetrahydrofolate + 1-(5'-Phosphoribosyl)-5-formamido-4-imidazolecarboxamide (R04560, EC 2.1.2.3). Catalysed by phosphoribosylaminoimidazolecarboxamide formyltransferase / IMP cyclohydrolase: purH.
  2-Octaprenyl-6-methoxy-1,4-benzoquinone <=> 2-Octaprenyl-3-methyl-6-methoxy-1,4-benzoquinone. 2-Octaprenyl-6-methoxy-1,4-benzoquinone + S-Adenosyl-L-methionine <=> 2-Octaprenyl-3-methyl-6-methoxy-1,4-benzoquinone + S-Adenosyl-L-homocysteine (R04990). Catalysed by demethylmenaquinone methyltransferase / 2-methoxy-6-polyprenyl-1,4-benzoquinol methylase: ubiE.
  UDP-glucose <=> D-Glucose 1-phosphate. UTP + D-Glucose 1-phosphate <=> Diphosphate + UDP-glucose (R00289, EC 2.7.7.9). Catalysed by UTP--glucose-1-phosphate uridylyltransferase: gtaB (44547418_00669).

[Other genes on the map]
  plsX (44547418_00716): Phosphate acyltransferase [K03621; EC 2.3.1.274]

[Modules complete in this genome]
  Lysine biosynthesis, DAP aminotransferase pathway, aspartate => lysine (M00527)
  Valine/isoleucine biosynthesis, pyruvate => valine / 2-oxobutanoate => isoleucine (M00019)
  Cysteine biosynthesis, serine => cysteine (M00021)
  Tryptophan biosynthesis, chorismate => tryptophan (M00023)
  Phenylalanine biosynthesis, chorismate => phenylpyruvate => phenylalanine (M00024)
  Riboflavin biosynthesis, plants and bacteria, GTP => riboflavin/FMN/FAD (M00125)
  Histidine biosynthesis, PRPP => histidine (M00026)
  Menaquinone biosynthesis, chorismate (+ polyprenyl-PP) => menaquinol (M00116)
  Threonine biosynthesis, aspartate => homoserine => threonine (M00018)
  Leucine biosynthesis, 2-oxoisovalerate => 2-oxoisocaproate (M00432)

[Related pathways]
  Glycolysis / Gluconeogenesis; Citrate cycle (TCA cycle); Pentose phosphate pathway; Ascorbate and aldarate metabolism; Ubiquinone and other terpenoid-quinone biosynthesis; Arginine biosynthesis; Purine metabolism; Alanine, aspartate and glutamate metabolism; Glycine, serine and threonine metabolism; Monobactam biosynthesis; Cysteine and methionine metabolism; Valine, leucine and isoleucine degradation; Valine, leucine and isoleucine biosynthesis; Lysine biosynthesis; Carbapenem biosynthesis; Histidine metabolism; Tryptophan metabolism; Phenylalanine, tyrosine and tryptophan biosynthesis; Novobiocin biosynthesis; Cyanoamino acid metabolism; Starch and sucrose metabolism; Glycerophospholipid metabolism; Glyoxylate and dicarboxylate metabolism; Butanoate metabolism; Riboflavin metabolism; Pantothenate and CoA biosynthesis; Porphyrin metabolism; Terpenoid backbone biosynthesis
